One subsystem of GCA_014131695.1 (dienerlab/2026_strain_course), a genome-scale metabolic model of an organism or community that the file does not name: 8 reactions and 2 genes.

1. citrate hydroxymutase, EC 4.2.1.3
   Citrate ⇌ Isocitrate  (cytosol)
   Genes: CP036346_1_390
   KEGG R01324; MetaNetX MNXR95384

2. isocitrate hydro-lyase (cis-aconitate-forming), EC 4.2.1.3
   Isocitrate ⇌ H2O + cis-Aconitate  (cytosol)
   Genes: CP036346_1_390
   KEGG R01900; MetaNetX MNXR95387

3. citrate hydro-lyase (cis-aconitate-forming), EC 4.2.1.3
   Citrate ⇌ H2O + cis-Aconitate  (cytosol)
   Genes: CP036346_1_390
   KEGG R01325; MetaNetX MNXR95386

4. isocitrate hydro-lyase (cis-aconitate-forming), EC 4.2.1.3
   D-threo-Isocitric acid ⇌ H2O + cis-Aconitate  (cytosol)
   Genes: CP036346_1_390

5. isocitrate hydro-lyase (cis-aconitate-forming), EC 4.2.1.3
   D-erythro-Isocitric acid ⇌ H2O + cis-Aconitate  (cytosol)
   Genes: CP036346_1_390

6. pyruvate ferredoxin oxidoreductase, EC 1.2.7.1
   H+ + CO2 + Acetyl-CoA + 2 Reducedferredoxin ⇌ Pyruvate + CoA + 2 Oxidizedferredoxin  (cytosol)
   Genes: CP036346_1_2317

7. citrate hydroxymutase, EC 4.2.1.3
   Citrate ⇌ D-threo-Isocitric acid  (cytosol)
   Genes: CP036346_1_390

8. citrate hydroxymutase, EC 4.2.1.3
   Citrate ⇌ D-erythro-Isocitric acid  (cytosol)
   Genes: CP036346_1_390

Subsystem: reductive TCA cycle II